One subsystem of SRR9221957.asm1 (Gibbons-Lab/2021_microbiome_course_data), a genome-scale metabolic model of an organism or community that the file does not name: 6 reactions and 3 genes.
The model file names no subsystems; reactions are grouped by the subsystem or pathway that their identifiers have in BiGG, VMH, KEGG or MetaCyc, so a group may be only a fragment of its pathway.

reaction | equation | compartment | EC | gene rule | PMID
Benzylsuccinate synthase | Fumarate + Toluene <-> Benzylsuccinate | cytosol | 4.1.99.11 | k79_13_40 | -
2-[hydroxy(phenyl)methyl]-succinyl-CoA dehydrogenase | (Hydroxymethylphenyl)succinyl-CoA + NAD+ <-> H+ + NADH + O-Succinylbenzoyl-CoA | cytosol | - | k79_132_13 and k79_136_15 | -
Benzoylsuccinyl-CoA thiolase | CoA + 4 H+ + O-Succinylbenzoyl-CoA <-> Benzoyl-CoA + Succinyl-CoA | cytosol | - | - | -
4-hydroxybenzaldehyde dehydrogenase | 4-Hydroxybenzaldehyde + H2O + NAD+ <-> 4-Hydroxybenzoate + 2 H+ + NADH | cytosol | 1.2.1.28, 1.2.1.64 | - | -
Benzaldehyde dehydrogenase | Benzaldehyde + H2O + NAD+ <-> Benzoate + 2 H+ + NADH | cytosol | 1.2.1.28, 1.2.1.29 | - | -
Benzoate CoA ligase | ATP + Benzoate + CoA + 4 H+ -> AMP + Benzoyl-CoA + Diphosphate | cytosol | 6.2.1.25 | - | -

Genes: k79_13_40, k79_132_13, k79_136_15

Subsystem: Aromatic Compound degradation